One subsystem of SRR9219963.asm1 (Gibbons-Lab/2021_microbiome_course_data), a genome-scale metabolic model of an organism or community that the file does not name: 3 reactions and 3 genes.
The model file names no subsystems; reactions are grouped by the subsystem or pathway that their identifiers have in BiGG, VMH, KEGG or MetaCyc, so a group may be only a fragment of its pathway.

1. L-aspartate oxidase, EC 1.4.1.21
   L-Aspartate + NAD+ => 2 H+ + Iminoaspartate + NADH  (cytosol)
   Genes: k141_168_38 or k141_168_39
   Rhea 42440, 42441; KEGG R07410; MetaNetX MNXR96089

2. L-aspartate oxidase, EC 1.4.1.21
   L-Aspartate + NADP+ => 2 H+ + Iminoaspartate + NADPH  (cytosol)
   Genes: k141_168_38
   Rhea 42444, 42445; KEGG R07407; MetaNetX MNXR96090

3. NAPRTase (rev), EC 2.4.2.11
   H+ + Nicotinate + 5-Phospho-alpha-D-ribose 1-diphosphate <=> Nicotinate D-ribonucleotide + Diphosphate  (cytosol)
   Genes: k141_23_9
   Rhea 13393, 13394; MetaNetX MNXR101910

Subsystem: Nicotinate and nicotinamide metabolism